AA1 (Toepfer-Lab/C7-maize-syncom): Membrane Lipid Metabolism
Organism: an organism or community that the file does not name
55 reactions and 16 genes.
The model file names no subsystems; reactions are grouped by the subsystem or pathway that their identifiers have in BiGG, VMH, KEGG or MetaCyc, so a group may be only a fragment of its pathway.

reaction | equation | compartment | EC | gene rule | PMID
Acyl-CoA dehydrogenase (octadecanoyl-CoA) | FAD + Stearoyl-CoA (n-C18:0CoA) ⇌ FADH2 + Trans-Octadec-2-enoyl-CoA | cytosol | - | WP_079222405.1 or WP_079222564.1 or WP_079222834.1 | -
3-cis-2-trans-enoyl-CoA isomerase | Octadecenoyl-CoA (n-C18:1CoA) ⇌ Trans-Octadec-2-enoyl-CoA | cytosol | 5.3.3.8 | WP_079221299.1 or WP_079221765.1 | -
3-hydroxyacyl-CoA dehydratase (3-hydroxyoctadecanoyl-CoA) | (S)-3-Hydroxyoctadecanoyl-CoA ⇌ H2O + Trans-Octadec-2-enoyl-CoA | cytosol | 4.2.1.134, 4.2.1.17 | WP_079221299.1 or WP_079221765.1 or WP_079222754.1 | -
3-cis-2-trans-enoyl-CoA isomerase | Tetradecenoyl-CoA (n-C14:1CoA) ⇌ Trans-Tetradec-2-enoyl-CoA | cytosol | 5.3.3.8 | WP_079221299.1 or WP_079221765.1 | -
Acyl-CoA dehydrogenase (tetradecanoyl-CoA) | FAD + Tetradecanoyl-CoA (n-C14:0CoA) ⇌ FADH2 + Trans-Tetradec-2-enoyl-CoA | cytosol | 1.3.3.6, 1.3.8.7, 1.3.8.8, 1.3.8.9, 1.3.99.-, 1.3.99.3 | WP_079222405.1 or WP_079222834.1 | -
3-hydroxyacyl-CoA dehydratase (3-hydroxytetradecanoyl-CoA) | (S)-3-Hydroxytetradecanoyl-CoA ⇌ H2O + Trans-Tetradec-2-enoyl-CoA | cytosol | 4.2.1.17, 4.2.1.74 | WP_079221299.1 or WP_079221765.1 or WP_079222754.1 or WP_079224875.1 | -
3-cis-2-trans-enoyl-CoA isomerase | Hexadecenoyl-CoA (n-C16:1CoA) ⇌ Trans-Hexadec-2-enoyl-CoA | cytosol | 5.3.3.8 | WP_079221299.1 or WP_079221765.1 | -
Acyl-CoA dehydrogenase (hexadecanoyl-CoA) | FAD + Palmitoyl-CoA (n-C16:0CoA) ⇌ FADH2 + Trans-Hexadec-2-enoyl-CoA | cytosol | 1.3.3.6, 1.3.8.7, 1.3.8.8, 1.3.8.9, 1.3.99.-, 1.3.99.3 | WP_079222405.1 or WP_079222564.1 or WP_079222834.1 | -
3-hydroxyacyl-CoA dehydratase (3-hydroxyhexadecanoyl-CoA) | (S)-3-Hydroxyhexadecanoyl-CoA ⇌ H2O + Trans-Hexadec-2-enoyl-CoA | cytosol | 4.2.1.17, 4.2.1.74 | WP_079221299.1 or WP_079221765.1 or WP_079222754.1 or WP_079224875.1 | -
3-ketoacyl-CoA thiolase | 3-Oxododecanoyl-CoA + CoA → Acetyl-CoA + Decanoyl-CoA (n-C10:0CoA) | cytosol | - | WP_079222729.1 | -
Acetyl-CoA C-acetyltransferase | 2 Acetyl-CoA ⇌ Acetoacetyl-CoA + CoA | cytosol | 2.3.1.9 | WP_005416236.1 or WP_079222729.1 or WP_079225190.1 | -
3-hydroxyacyl-CoA dehydrogenase (acetoacetyl-CoA) | Acetoacetyl-CoA + H+ + NADH ⇌ (S)-3-Hydroxybutanoyl-CoA + NAD+ | cytosol | 1.1.1.35 | WP_079222754.1 | -
3-hydroxyacyl-CoA dehydratase (3-hydroxybutanoyl-CoA) | (S)-3-Hydroxybutanoyl-CoA ⇌ Crotonoyl-CoA + H2O | cytosol | 4.2.1.150, 4.2.1.17, 4.2.1.55 | WP_079221299.1 or WP_079221765.1 or WP_079222754.1 | -
Acyl-CoA dehydrogenase (butanoyl-CoA) | Crotonoyl-CoA + FADH2 → Butanoyl-CoA + FAD | cytosol | - | WP_079222405.1 | -
Acetyl-CoA C-acyltransferase (butanoyl-CoA) (r) | Acetyl-CoA + Butanoyl-CoA ⇌ 3-Oxohexanoyl-CoA + CoA | cytosol | 2.3.1.16, 2.3.1.9 | WP_005416236.1 | -
3-ketoacyl-CoA thiolase | 3-Oxohexanoyl-CoA + CoA → Acetyl-CoA + Butanoyl-CoA | cytosol | - | WP_079222729.1 | -
Acetyl-CoA C-acyltransferase (hexanoyl-CoA) (r) | Acetyl-CoA + Hexanoyl-CoA (n-C6:0CoA) ⇌ 3-Oxooctanoyl-CoA + CoA | cytosol | 2.3.1.9 | WP_005416236.1 | -
3-ketoacyl-CoA thiolase | 3-Oxooctanoyl-CoA + CoA → Acetyl-CoA + Hexanoyl-CoA (n-C6:0CoA) | cytosol | - | WP_079222729.1 | -
Acetyl-CoA C-acyltransferase (octanoyl-CoA) (r) | Acetyl-CoA + Octanoyl-CoA (n-C8:0CoA) ⇌ 3-Oxodecanoyl-CoA + CoA | cytosol | 2.3.1.16, 2.3.1.9 | WP_005416236.1 | -
3-ketoacyl-CoA thiolase | 3-Oxodecanoyl-CoA + CoA → Acetyl-CoA + Octanoyl-CoA (n-C8:0CoA) | cytosol | - | WP_079222729.1 | -
Acetyl-CoA C-acyltransferase (decanoyl-CoA) (r) | Acetyl-CoA + Decanoyl-CoA (n-C10:0CoA) ⇌ 3-Oxododecanoyl-CoA + CoA | cytosol | 2.3.1.9 | WP_005416236.1 | -
3-hydroxyacyl-CoA dehydrogenase (3-oxododecanoyl-CoA) | 3-Oxododecanoyl-CoA + H+ + NADH ⇌ (S)-3-Hydroxydodecanoyl-CoA + NAD+ | cytosol | 1.1.1.211, 1.1.1.35 | WP_079221618.1 or WP_079222754.1 | -
3-hydroxyacyl-CoA dehydratase (3-hydroxydodecanoyl-CoA) | (S)-3-Hydroxydodecanoyl-CoA ⇌ Trans-Dodec-2-enoyl-CoA + H2O | cytosol | 4.2.1.17, 4.2.1.74 | WP_079221299.1 or WP_079221765.1 or WP_079222754.1 | -
Acyl-CoA dehydrogenase (dodecanoyl-CoA) | Dodecanoyl-CoA (n-C12:0CoA) + FAD ⇌ Trans-Dodec-2-enoyl-CoA + FADH2 | cytosol | 1.3.3.6, 1.3.8.7, 1.3.8.8, 1.3.99.-, 1.3.99.3 | WP_079222405.1 or WP_079222834.1 | -
3-hydroxyacyl-CoA dehydrogenase (3-oxododecanoyl-CoA) | (S)-3-Hydroxydodecanoyl-CoA + NAD+ → 3-Oxododecanoyl-CoA + H+ + NADH | cytosol | 1.1.1.211, 1.1.1.35 | WP_079221731.1 or WP_079222754.1 | -
Acetyl-CoA C-acyltransferase (dodecanoyl-CoA) (r) | Acetyl-CoA + Dodecanoyl-CoA (n-C12:0CoA) ⇌ 3-Oxotetradecanoyl-CoA + CoA | cytosol | 2.3.1.16, 2.3.1.9 | - | -
3-ketoacyl-CoA thiolase | 3-Oxotetradecanoyl-CoA + CoA → Acetyl-CoA + Dodecanoyl-CoA (n-C12:0CoA) | cytosol | - | WP_079222729.1 | -
Acetyl-CoA C-acyltransferase (tetradecanoyl-CoA) (r) | Acetyl-CoA + Tetradecanoyl-CoA (n-C14:0CoA) ⇌ 3-Oxohexadecanoyl-CoA + CoA | cytosol | 2.3.1.155, 2.3.1.16, 2.3.1.9 | WP_005416236.1 | -
3-ketoacyl-CoA thiolase | 3-Oxohexadecanoyl-CoA + CoA → Acetyl-CoA + Tetradecanoyl-CoA (n-C14:0CoA) | cytosol | - | WP_079222729.1 | -
Acetyl-CoA acyltransferase (hexadecanoyl-CoA), (r) | 3-Oxooctadecanoyl-CoA + CoA ⇌ Acetyl-CoA + Palmitoyl-CoA (n-C16:0CoA) | cytosol | - | WP_079222729.1 | -
Acetyl-CoA carboxylase | Acetyl-CoA + ATP + Bicarbonate → ADP + H+ + Malonyl CoA + Phosphate | cytosol | 6.4.1.2 | (WP_079221243.1 and WP_079222621.1 and WP_079223761.1) or (WP_079221243.1 and WP_079223759.1 and WP_079223761.1) or (WP_079221243.1 and WP_079222621.1 and WP_079223759.1 and WP_079223761.1) | -
Acetyl-CoA C-acyltransferase (3-oxovaleryl-CoA) | Acetyl-CoA + Propanoyl-CoA ⇌ 3-Ocopentanoyl-CoA + CoA | cytosol | - | WP_079222729.1 | -
3-hydroxyacyl-CoA dehydrogenase (3-hydroxyacyl-CoA dehydrogenase (3-oxovaleryl-CoA)) | 3-Ocopentanoyl-CoA + H+ + NADH ⇌ 3-Hydroxypentoyl-CoA + NAD+ | cytosol | - | WP_079221731.1 | -
3-hydroxyacyl-CoA dehydratase (3-hydroxypentanoyl-CoA) | 3-Hydroxypentoyl-CoA ⇌ H2O + Pent-2-enoyl-CoA | cytosol | - | WP_079221299.1 or WP_079221765.1 | -
3-hydroxyacyl-CoA dehydrogenase (3-oxohexadecanoyl-CoA) | 3-Oxohexadecanoyl-CoA + H+ + NADH ⇌ (S)-3-Hydroxyhexadecanoyl-CoA + NAD+ | cytosol | 1.1.1.211, 1.1.1.35 | WP_079221618.1 or WP_079222754.1 | -
3-hydroxyacyl-CoA dehydrogenase (3-oxohexadecanoyl-CoA) | (S)-3-Hydroxyhexadecanoyl-CoA + NAD+ → 3-Oxohexadecanoyl-CoA + H+ + NADH | cytosol | 1.1.1.211, 1.1.1.35 | WP_079221731.1 or WP_079222754.1 | -
3-hydroxyacyl-CoA dehydrogenase (3-oxotetradecanoyl-CoA) | 3-Oxotetradecanoyl-CoA + H+ + NADH ⇌ (S)-3-Hydroxytetradecanoyl-CoA + NAD+ | cytosol | 1.1.1.211, 1.1.1.35 | WP_079221618.1 or WP_079222754.1 | -
3-hydroxyacyl-CoA dehydrogenase (3-oxotetradecanoyl-CoA) | (S)-3-Hydroxytetradecanoyl-CoA + NAD+ → 3-Oxotetradecanoyl-CoA + H+ + NADH | cytosol | 1.1.1.211, 1.1.1.35 | WP_079221731.1 or WP_079222754.1 | -
Acyl-CoA dehydrogenase (octanoyl-CoA) | FAD + Octanoyl-CoA (n-C8:0CoA) ⇌ FADH2 + Trans-Oct-2-enoyl-CoA | cytosol | 1.3.3.6, 1.3.8.7, 1.3.8.8, 1.3.99.-, 1.3.99.3 | WP_079222405.1 or WP_079222834.1 | -
3-hydroxyacyl-CoA dehydratase (3-hydroxyoctanoyl-CoA) | (S)-3-Hydroxyoctanoyl-CoA ⇌ H2O + Trans-Oct-2-enoyl-CoA | cytosol | 4.2.1.17, 4.2.1.74 | WP_079221299.1 or WP_079221765.1 or WP_079222754.1 or WP_079224875.1 | -
3-hydroxyacyl-CoA dehydrogenase (3-oxodecanoyl-CoA) | 3-Oxodecanoyl-CoA + H+ + NADH ⇌ (S)-3-Hydroxydecanoyl-CoA + NAD+ | cytosol | 1.1.1.211, 1.1.1.35 | WP_079221618.1 or WP_079222754.1 | -
3-hydroxyacyl-CoA dehydratase (3-hydroxydecanoyl-CoA) | (S)-3-Hydroxydecanoyl-CoA ⇌ Trans-Dec-2-enoyl-CoA + H2O | cytosol | 4.2.1.17, 4.2.1.74 | WP_079221299.1 or WP_079221765.1 or WP_079222754.1 or WP_079224875.1 | -
Acyl-CoA dehydrogenase (decanoyl-CoA) | Decanoyl-CoA (n-C10:0CoA) + FAD ⇌ Trans-Dec-2-enoyl-CoA + FADH2 | cytosol | 1.3.99.3 | WP_079222405.1 or WP_079222834.1 | -
3-hydroxyacyl-CoA dehydrogenase (3-oxodecanoyl-CoA) | (S)-3-Hydroxydecanoyl-CoA + NAD+ → 3-Oxodecanoyl-CoA + H+ + NADH | cytosol | 1.1.1.211, 1.1.1.35 | WP_079221731.1 or WP_079222754.1 | -
Acyl-CoA dehydrogenase (hexanoyl-CoA) | FAD + Hexanoyl-CoA (n-C6:0CoA) ⇌ FADH2 + Trans-Hex-2-enoyl-CoA | cytosol | 1.3.99.3 | WP_079222405.1 or WP_079222834.1 | -
3-hydroxyacyl-CoA dehydratase (3-hydroxyhexanoyl-CoA) | (S)-3-Hydroxyhexanoyl-CoA ⇌ H2O + Trans-Hex-2-enoyl-CoA | cytosol | 4.2.1.17, 4.2.1.74 | WP_079221299.1 or WP_079221765.1 or WP_079222754.1 or WP_079224875.1 | -
3-hydroxyacyl-CoA dehydrogenase (3-oxooctanoyl-CoA) | 3-Oxooctanoyl-CoA + H+ + NADH ⇌ (S)-3-Hydroxyoctanoyl-CoA + NAD+ | cytosol | 1.1.1.211, 1.1.1.35 | WP_079221618.1 or WP_079222754.1 | -
3-hydroxyacyl-CoA dehydrogenase (3-oxooctanoyl-CoA) | (S)-3-Hydroxyoctanoyl-CoA + NAD+ → 3-Oxooctanoyl-CoA + H+ + NADH | cytosol | 1.1.1.211, 1.1.1.35 | WP_079221731.1 or WP_079222754.1 | -
Acyl-CoA dehydrogenase (butanoyl-CoA) | Butanoyl-CoA + FAD → Crotonoyl-CoA + FADH2 | cytosol | 1.3.3.6, 1.3.8.1, 1.3.8.7, 1.3.99.-, 1.3.99.3 | WP_079222405.1 or WP_079222834.1 | -
3-hydroxyacyl-CoA dehydrogenase (3-oxohexanoyl-CoA) | 3-Oxohexanoyl-CoA + H+ + NADH ⇌ (S)-3-Hydroxyhexanoyl-CoA + NAD+ | cytosol | 1.1.1.211, 1.1.1.35 | WP_079221618.1 or WP_079222754.1 | -
3-hydroxyacyl-CoA dehydrogenase (3-oxohexanoyl-CoA) | (S)-3-Hydroxyhexanoyl-CoA + NAD+ → 3-Oxohexanoyl-CoA + H+ + NADH | cytosol | 1.1.1.211, 1.1.1.35 | WP_079221731.1 or WP_079222754.1 | -
3-hydroxyacyl-CoA dehydrogenase (acetoacetyl-CoA) | (S)-3-Hydroxybutanoyl-CoA + NAD+ → Acetoacetyl-CoA + H+ + NADH | cytosol | 1.1.1.35 | WP_079221731.1 or WP_079222754.1 | -
3-ketoacyl-CoA thiolase | Acetoacetyl-CoA + CoA → 2 Acetyl-CoA | cytosol | 2.3.1.9 | WP_079222729.1 | -
3-hydroxyacyl-CoA dehydrogenase (3-oxooctadecanoyl-CoA), peroxisomal | 3-Oxooctadecanoyl-CoA + H+ + NADH ⇌ (S)-3-Hydroxyoctadecanoyl-CoA + NAD+ | cytosol | 1.1.1.35 | WP_079222754.1 | -
3-hydroxyacyl-CoA dehydrogenase (3-oxooctadecanoyl-CoA) | (S)-3-Hydroxyoctadecanoyl-CoA + NAD+ → 3-Oxooctadecanoyl-CoA + H+ + NADH | cytosol | 1.1.1.35 | WP_079222754.1 | -

Genes: WP_079222729.1, WP_005416236.1, WP_079225190.1, WP_079221243.1, WP_079222621.1, WP_079223761.1, WP_079223759.1, WP_079222405.1, WP_079222834.1, WP_079222564.1, WP_079221299.1, WP_079221765.1, WP_079222754.1, WP_079224875.1, WP_079221731.1, WP_079221618.1